One subsystem of Path2Models BMID000000140647, a genome-scale metabolic model of Borrelia hermsii (strain DAH): 25 reactions and 47 genes.
The model assigns no subsystems; reactions are grouped by the KEGG pathway of their KEGG reaction, so a group may be only a fragment of its pathway. Arrows are two-way because the pipeline did not curate directions.

1. 10-Formyltetrahydrofolate:L-methionyl-tRNA N-formyltransferase, EC 2.1.2.9
   (6S)-5,6,7,8-tetrahydrofolate + N-formylmethionyl-tRNA(fMet) <-> 10-formyltetrahydrofolate(2-) + Met-tRNA(Met)  (intracellular)
   Genes: BH0064
   KEGG R03940

2. L-Methionine:tRNAMet ligase (AMP-forming), EC 6.1.1.10
   H(+) + diphosphate(3-) + AMP + Met-tRNA(Met) <-> ATP + L-methionine zwitterion + tRNA(Met)  (intracellular)
   Genes: BH0587 or MetaCyc_GJES_586_MONOMER
   KEGG R03659

3. L-Cysteine:tRNA(Cys) ligase (AMP-forming), EC 6.1.1.16
   H(+) + ATP + L-cysteine zwitterion + tRNA(Cys) <-> diphosphate(3-) + AMP + L-cysteinyl-tRNA(Cys)  (intracellular)
   Genes: BH0599 or MetaCyc_GJES_597_MONOMER
   KEGG R03650

4. L-glutamate:tRNA(Glu) ligase (AMP-forming), EC 6.1.1.17, 6.1.1.24
   ATP + L-glutamate + tRNA(Glu) <-> diphosphate(3-) + AMP + L-glutamyl-tRNA(Glu)  (intracellular)
   Genes: BH0372 or MetaCyc_GJES_361_MONOMER
   KEGG R05578

5. Glu-tRNA(Gln):L-glutamine amido-ligase(ADP-forming), EC 6.3.5.7
   H2O + ATP + L-glutamine zwitterion + L-glutamyl-tRNA(Glu) <-> 2 H(+) + ADP + L-glutamate + Gln-tRNA(Gln) + phosphate  (intracellular)
   Genes: BH0341 or BH0342 or BH0343 or MetaCyc_GJES_333_MONOMER or MetaCyc_GJES_334_MONOMER or MetaCyc_GJES_335_MONOMER
   KEGG R03905

6. L-Glutamine:tRNA(Gln) ligase (AMP-forming), EC 6.1.1.18
   H(+) + diphosphate(3-) + AMP + Gln-tRNA(Gln) <-> ATP + L-glutamine zwitterion + tRNA(Gln)  (intracellular)
   KEGG R03652

7. Asp-tRNA(Asn):L-glutamine amido-ligase (ADP-forming), EC 6.3.5.6
   H2O + ATP + L-glutamine zwitterion + L-aspartyl-tRNA(Asn) <-> 2 H(+) + ADP + L-glutamate + Asn-tRNA(Asn) + phosphate  (intracellular)
   Genes: BH0341 or BH0342 or BH0343
   KEGG R04212

8. L-Asparagine:tRNA(Asn) ligase (AMP-forming), EC 6.1.1.22
   H(+) + diphosphate(3-) + AMP + Asn-tRNA(Asn) <-> L-asparagine zwitterion + ATP + tRNA(Asn)  (intracellular)
   Genes: BH0101 or MetaCyc_GJES_97_MONOMER
   KEGG R03648

9. L-Glutamate:tRNA(Gln) ligase (AMP-forming), EC 6.1.1.24
   H(+) + ATP + tRNA(Gln) + L-glutamate <-> diphosphate(3-) + AMP + L-glutamyl-tRNA(Glu)  (intracellular)
   Genes: MetaCyc_GJES_361_MONOMER
   KEGG R03651

10. L-Isoleucine:tRNA(Ile) ligase (AMP-forming), EC 6.1.1.5
   H(+) + diphosphate(3-) + AMP + L-isoleucyl-tRNA(Ile) <-> L-isoleucine zwitterion + ATP + tRNA(Ile)  (intracellular)
   Genes: BH0833 or MetaCyc_GJES_843_MONOMER
   KEGG R03656

11. L-Histidine:tRNA(His) ligase (AMP-forming), EC 6.1.1.21
   H(+) + diphosphate(3-) + AMP + L-histidyl-tRNA(His) <-> L-histidine zwitterion + ATP + tRNA(His)  (intracellular)
   Genes: BH0135 or MetaCyc_GJES_132_MONOMER
   KEGG R03655

12. L-Phenylalanine:tRNA(Ala) ligase (AMP-forming), EC 6.1.1.20
   H(+) + diphosphate(3-) + AMP + L-phenylalanyl-tRNA(Phe) <-> ATP + tRNA(Phe) + L-phenylalanine  (intracellular)
   Genes: BH0513 or BH0514 or MetaCyc_GJES_511_MONOMER or MetaCyc_GJES_512_MONOMER
   KEGG R03660

13. L-Arginine:tRNA(Arg) ligase (AMP-forming), EC 6.1.1.19
   2 H(+) + diphosphate(3-) + AMP + Arg-tRNA(Arg) <-> ATP + L-argininium(1+) + tRNA(Arg)  (intracellular)
   Genes: BH0594 or MetaCyc_GJES_592_MONOMER
   KEGG R03646

14. glycine:tRNA(Gly) ligase (AMP-forming), EC 6.1.1.14
   H(+) + diphosphate(3-) + AMP + glycyl-tRNA(Gly) <-> glycine + ATP + tRNA(Gly)  (intracellular)
   Genes: BH0371 or MetaCyc_GJES_360_MONOMER
   KEGG R03654

15. L-Aspartate:tRNA(Asp) ligase (AMP-forming), EC 6.1.1.12, 6.1.1.23
   ATP + L-aspartate(1-) + tRNA(Asp) <-> diphosphate(3-) + AMP + L-aspartyl-tRNA(Asn)  (intracellular)
   Genes: BH0446 or MetaCyc_GJES_442_MONOMER
   KEGG R05577

16. L-Serine:tRNA(Ser) ligase (AMP-forming), EC 6.1.1.11
   H(+) + diphosphate(3-) + AMP + L-seryl-tRNA(Ser) <-> ATP + L-serine + tRNA(Ser)  (intracellular)
   Genes: BH0226 or MetaCyc_GJES_219_MONOMER
   KEGG R03662

17. L-serine:tRNASec ligase (AMP-forming), EC 6.1.1.11
   H(+) + ATP + L-serine + tRNA(Sec) <-> diphosphate(3-) + AMP + L-seryl-tRNA(Sec)  (intracellular)
   Genes: BH0226 or MetaCyc_GJES_219_MONOMER
   KEGG R08218

18. L-Valine:tRNAVal ligase (AMP-forming), EC 6.1.1.9
   H(+) + diphosphate(3-) + AMP + L-valyl-tRNA(Val) <-> L-valine zwitterion + ATP + tRNA(Val)  (intracellular)
   Genes: BH0738 or MetaCyc_GJES_743_MONOMER
   KEGG R03665

19. L-Alanine:tRNA(Ala) ligase (AMP-forming), EC 6.1.1.7
   H(+) + diphosphate(3-) + AMP + Ala-tRNA(Ala) <-> ATP + L-alanine zwitterion + tRNA(Ala)  (intracellular)
   Genes: BH0220 or MetaCyc_GJES_214_MONOMER
   KEGG R03038

20. L-Lysine:tRNALys ligase (AMP-forming), EC 6.1.1.6
   H(+) + ATP + L-lysinium(1+) + MNXM95609 <-> diphosphate(3-) + AMP + L-lysyl-tRNA(Lys)  (intracellular)
   Genes: BH0659 or MetaCyc_GJES_660_MONOMER
   KEGG R03658

21. L-Leucine:tRNA(Leu) ligase (AMP-forming), EC 6.1.1.4
   H(+) + diphosphate(3-) + AMP + Leu-tRNA(Leu) <-> L-leucine zwitterion + ATP + tRNA(Leu)  (intracellular)
   Genes: BH0251 or MetaCyc_GJES_246_MONOMER
   KEGG R03657

22. L-Threonine:tRNA(Thr) ligase (AMP-forming), EC 6.1.1.3
   H(+) + diphosphate(3-) + AMP + L-threonyl-tRNA(Thr) <-> L-threonine zwitterion + ATP + tRNA(Thr)  (intracellular)
   Genes: BH0720 or MetaCyc_GJES_723_MONOMER
   KEGG R03663

23. L-Tryptophan -tRNA(Trp) ligase (AMP-forming), EC 6.1.1.2
   H(+) + diphosphate(3-) + AMP + L-tryptophyl-tRNA(Trp) <-> ATP + tRNA(Trp) + L-tryptophan zwitterion  (intracellular)
   Genes: BH0005 or MetaCyc_GJES_5_MONOMER
   KEGG R03664

24. L-Tyrosine:tRNA(Tyr) ligase (AMP-forming), EC 6.1.1.1
   H(+) + diphosphate(3-) + AMP + L-tyrosyl-tRNA(Tyr) <-> ATP + L-tyrosine zwitterion + tRNA(Tyr)  (intracellular)
   Genes: BH0370 or MetaCyc_GJES_359_MONOMER
   KEGG R02918

25. L-proline:tRNA(Pro) ligase (AMP-forming), EC 6.1.1.15
   H(+) + diphosphate(3-) + AMP + L-prolyl-tRNA(Pro) <-> L-proline + ATP + tRNA(Pro)  (intracellular)
   Genes: BH0402 or MetaCyc_GJES_393_MONOMER
   KEGG R03661

Subsystem: Aminoacyl-tRNA biosynthesis